Nostoc-punctiforme (paromita98/RECONSTRUCTION-OF-GENOME-SCALE-METABOLIC-MODEL): heptadecane biosynthesis
Organism: Nostoc punctiforme
5 reactions and 1 gene.

1. Octadecanal alkane-lyase (rxn02647_c0), EC 4.1.99.5
   H+ + Octadecanal → CO + Heptadecane  (cytosol)
   Genes: NC_010628_1_2098108_2097413

2. myristate-[acyl-carrier-protein] ligase (rxn08014_c0), EC 6.2.1.20
   ATP + ACP + Myristic acid → PPi + H+ + AMP + Myristoyl-ACP  (cytosol)

3. laurate-[acyl-carrier-protein] ligase (rxn08020_c0), EC 6.2.1.20
   ATP + ACP + ddca → PPi + H+ + AMP + Dodecanoyl-ACP  (cytosol)

4. acyl-[acyl-carrier-protein] synthetase  (n-C10:0) (rxn08021_c0), EC 6.2.1.20
   ATP + ACP + Decanoate → PPi + H+ + AMP + Decanoyl-ACP  (cytosol)

5. acyl-[acyl-carrier-protein] synthetase  (n-C8:0) (rxn08022_c0), EC 6.2.1.20
   ATP + ACP + octanoate → PPi + H+ + AMP + Octanoyl-ACP  (cytosol)